Cardiolipin Biosynthesis CL(i-12:0/a-21:0/i-17:0/i-16:0) (SMP0050621, PW051529)

Organism: Homo sapiens
Category: Disease

Reactions and transport
1. NADH + Dihydroxyacetone phosphate + Hydrogen Ion => NAD + Glycerol 3-phosphate; catalyst: Glycerol-3-phosphate dehydrogenase [NAD(+)], cytoplasmic (GPD1)
2. Isododecanoyl-CoA + Glycerol 3-phosphate => Coenzyme A + LPA(i-12:0/0:0); catalyst: Glycerol-3-phosphate acyltransferase 1, mitochondrial (GPAM)
3. LPA(i-12:0/0:0) + Anteisoheneicosanoyl-CoA => Coenzyme A + PA(i-12:0/a-21:0); catalyst: 1-acyl-sn-glycerol-3-phosphate acyltransferase epsilon (AGPAT5)
4. Cytidine triphosphate + PA(i-12:0/a-21:0) => CDP-DG(i-12:0/a-21:0) + Pyrophosphate; catalyst: Phosphatidate cytidylyltransferase 2 (CDS2); EC 2.7.7.41
5. CDP-DG(i-12:0/a-21:0) + Glycerol 3-phosphate => Cytidine monophosphate + PGP(i-12:0/a-21:0); catalyst: CDP-diacylglycerol--glycerol-3-phosphate 3-phosphatidyltransferase, mitochondrial (PGS1); EC 2.7.8.5
6. Water + PGP(i-12:0/a-21:0) => Phosphate + PG(i-12:0/a-21:0); catalyst: Phosphatidylglycerophosphatase and protein-tyrosine phosphatase 1 (PTPMT1)
7. CDP-DG(i-17:0/i-16:0) + PG(i-12:0/a-21:0) => Cytidine monophosphate + CL(i-12:0/a-21:0/i-17:0/i-16:0); catalyst: Cardiolipin synthase (CRLS1)

Linked pathways
Glycolysis via Dihydroxyacetone phosphate

Proteins
Phosphatidate cytidylyltransferase 2 (CDS2, O95674); Cardiolipin synthase (CRLS1, Q9UJA2); CDP-diacylglycerol--glycerol-3-phosphate 3-phosphatidyltransferase, mitochondrial (PGS1, Q32NB8); Glycerol-3-phosphate acyltransferase 1, mitochondrial (GPAM, Q9HCL2); Glycerol-3-phosphate dehydrogenase [NAD(+)], cytoplasmic (GPD1, P21695); Phosphatidylglycerophosphatase and protein-tyrosine phosphatase 1 (PTPMT1, Q8WUK0); 1-acyl-sn-glycerol-3-phosphate acyltransferase epsilon (AGPAT5, Q9NUQ2)

Metabolites
Anteisoheneicosanoyl-CoA; CDP-DG(i-12:0/a-21:0); CDP-DG(i-17:0/i-16:0); CL(i-12:0/a-21:0/i-17:0/i-16:0); Coenzyme A; Cytidine monophosphate; Cytidine triphosphate; Dihydroxyacetone phosphate; Glycerol 3-phosphate; Hydrogen Ion; Isododecanoyl-CoA; LPA(i-12:0/0:0); NAD; NADH; PA(i-12:0/a-21:0); PG(i-12:0/a-21:0); PGP(i-12:0/a-21:0); Phosphate; Pyrophosphate; Water

Summary
Cardiolipin (CL) is an important component of the inner mitochondrial membrane where it constitutes about 20% of the total lipid composition. It is essential for the optimal function of numerous enzymes that are involved in mitochondrial energy metabolism. (Wikipedia) Cardiolipin biosynthesis occurs mainly in the mitochondria, but there also exists an alternative synthesis route for CDP-diacylglycerol that takes place in the endoplasmic reticulum. This second route may supplement this pathway. All membrane-localized enzymes are coloured dark green in the image. First, dihydroxyacetone phosphate (or glycerone phosphate) from glycolysis is used by the cytosolic enzyme glycerol-3-phosphate dehydrogenase [NAD(+)] to synthesize sn-glycerol 3-phosphate. Second, the mitochondrial outer membrane enzyme glycerol-3-phosphate acyltransferase esterifies an acyl-group to the sn-1 position of sn-glycerol 3-phosphate to form 1-acyl-sn-glycerol 3-phosphate (lysophosphatidic acid or LPA). Third, the enzyme 1-acyl-sn-glycerol-3-phosphate acyltransferase converts LPA into phosphatidic acid (PA or 1,2-diacyl-sn-glycerol 3-phosphate) by esterifying an acyl-group to the sn-2 position of the glycerol backbone. PA is then transferred to the inner mitochondrial membrane to continue cardiolipin synthesis. Fourth, magnesium-dependent phosphatidate cytidylyltransferase catalyzes the conversion of PA into CDP-diacylglycerol. Fifth, CDP-diacylglycerol--glycerol-3-phosphate 3-phosphatidyltransferase synthesizes phosphatidylglycerophosphate (PGP). Sixth, phosphatidylglycerophosphatase and protein-tyrosine phosphatase dephosphorylates PGP to form phosphatidylglycerol (PG). Last, cardiolipin synthase catalyzes the synthesis of cardiolipin by transferring a phosphatidyl group from a second CDP-diacylglycerol to PG. It requires a divalent metal cation cofactor. Newly synthesized cardiolipins undergo remodeling, a process carried out by the enzyme tafazzin. A mutated tafazzin gene disrupts this post-synthetic remodeling and causes Barth syndrome (BTHS), an X-linked human disease (PMID: 16973164). BTHS patients seem to lack acyl specificity and consequently, many potential cardiolipin species can exist (PMID: 16226238).

References
PMID 16678169, PMID 21173190, PMID 22409430, PMID 18238778, PMID 16460752, PMID 24549054, PMID 7772607, PMID 14702039, PMID 17974005